One subsystem of PlantCoreMetabolism v2.1.0 (corihart/Thesis_code), a genome-scale metabolic model of an organism or community that the file does not name: 9 reactions.

1. 3.2.1.48-RXN:NIL, EC 3.2.1.26
   Sucrose + H2O => FRU + beta-D-Glucose  (vacuole)

2. PHOSPHOGLUCMUT-RXN:|Phosphoglucomutase|, EC 5.4.2.2
   GLC-1-P <=> GLC-6-P  (plastid)

3. PGLUCISOM-RXN:Glucose-6-phosphate isomerase, EC 5.3.1.9
   GLC-6-P <=> FRUCTOSE-6P  (plastid)

4. 3.2.1.48-RXN:NIL, EC 3.2.1.26
   Sucrose + H2O => FRU + beta-D-Glucose  (cytoplasm)

5. FRUCTOKINASE-RXN:Fructokinase, EC 2.7.1.4
   FRU + ATP => FRUCTOSE-6P + ADP + 0.84 H+  (cytoplasm)

6. PGLUCISOM-RXN:Glucose-6-phosphate isomerase, EC 5.3.1.9
   GLC-6-P <=> FRUCTOSE-6P  (cytoplasm)

7. PHOSPHOGLUCMUT-RXN:|Phosphoglucomutase|, EC 5.4.2.2
   GLC-1-P <=> GLC-6-P  (cytoplasm)

8. GLUC1PURIDYLTRANS-RXN:UTP--glucose-1-phosphate uridylyltransferase, EC 2.7.7.9
   GLC-1-P + UTP + 0.46 H+ <=> UDP_GLUCOSE + PPi  (cytoplasm)

9. SUCROSE-SYNTHASE-RXN:Sucrose synthase, EC 2.4.1.13
   Sucrose + UDP + 1.02 H+ => UDP_GLUCOSE + FRU  (cytoplasm)

Subsystem: sucrosedegradationIII